Organism: Saccharomyces cerevisiae
Category: Metabolite Pathway / Metabolic

Description
The biosynthesis of cardiolipin (CL) begins in the endoplasmic reticulum. Glycerone phosphate interacts with an NADPH resulting in the release of NADP and glycerol 3-phosphate. Glycerol 3-phosphate reacts with glycerol-3-phosphate O-acyltransferase resulting in the release of 1-acyl-sn-glycerol 3-phosphate (lysophosphatidic acid or LysoPA). The resulting compound reacts with an acyl-CoA via lysophosphatidate acyltransferase, resulting in the release of a phosphatidic acid (PA or 1,2-diacyl-sn-glycerol 3-phosphate). Phosphatidic acid is transported to the mitochondrial outer membrane. Once in, it gets transported into the mitochondrial inner membrane. The phosphatidic acid reacts with cytidine triphosphate through a phosphatidate cytidyltransferase resulting in the release of a CDP-diacylglycerol (CDP-DG). The resulting compound reacts with a glycerol 3-phosphate through a CDP-diacylglycerol-glycerol-3-phosphate 3-phosphatidyltransferase resulting in the release of cytidine monophosphate and phosphatidylglycerophosphate (PGP). PGP reacts with phosphatidylglycerophosphatase GEP4 resulting in the release of phosphatidylglycerol (PG). PG reacts with a CDP-DG through a cardiolipin synthase resulting in the release of CL and cytidine monophosphate. Cardiolipin remodelling begins with the removal of an acyl chain to form 1-monolysocardiolipin (1-MLCL) via the lipase Cld1p. This is followed by the enzyme Taz1p transferring an acyl chain from a phospholipid (e.g. phosphatidylcholine) to reform cardiolipin.

Steps
1. Hydrogen Ion + Glycerone phosphate + NADPH => NADP + Glycerol 3-phosphate
2. (2E)-Hexadecenoyl-CoA + Glycerol 3-phosphate => Coenzyme A + 1-palmitoylglycerol 3-phosphate; catalysed by Glycerol-3-phosphate O-acyltransferase (GPT2, SCT1)
3. Palmityl-CoA + 1-palmitoylglycerol 3-phosphate => Coenzyme A + PA(12:0/15:0); catalysed by oleoyl-CoA: lysophosphatidate acyltransferase (LOA1, ALE1, TGL4, SLC1, TGL5)
4. Transport: PA(12:0/15:0) [Mitochondrial Outer Membrane] => PA(12:0/15:0) [Inner Membrane]; transporter: Ups1/Mdm35p heterodimer (UPS1, MDM35)
5. Transport: PA(12:0/15:0) [Endoplasmic Reticulum] => PA(12:0/15:0) [Mitochondrial Outer Membrane]; transporter: ERMES COMPLEX (MMM1, MDM12, MDM10, MDM34)
6. Cytidine triphosphate + Hydrogen Ion + PA(12:0/15:0) => CDP-DG(12:0/15:0) + Pyrophosphate; catalysed by Phosphatidate cytidylyltransferase (CDS1, TAM41); EC 2.7.7.41
7. CDP-DG(12:0/15:0) + Glycerol 3-phosphate => Cytidine monophosphate + PGP(16:0/16:0) + Hydrogen Ion; catalysed by CDP-diacylglycerol--glycerol-3-phosphate 3-phosphatidyltransferase (PGS1); EC 2.7.8.5
8. Water + PGP(16:0/16:0) => PG(16:0/16:0) + Phosphate; catalysed by Phosphatidylglycerophosphatase GEP4, mitochondrial (GEP4); EC 3.1.3.27
9. PG(16:0/16:0) + CDP-DG(16:1(11Z)/25:0) => Cytidine monophosphate + Hydrogen Ion + CL(12:0/15:0/16:1(11Z)/25:0); catalysed by Cardiolipin synthase (CMP-forming) (CRD1); EC 2.7.8.41
10. CL(12:0/15:0/16:1(11Z)/25:0) => CL(12:0/15:0/16:1(11Z)/25:0) (the change is not specified)
11. CL(12:0/15:0/16:1(11Z)/25:0) => 1-MLCL(0:0/16:0/16:0/16:0); catalysed by lipase Cldp1 (CENPK1137D_3078)
12. 1-MLCL(0:0/16:0/16:0/16:0) => 2-MLCL(16:0/16:0/16:0/0:0)
13. 2-MLCL(16:0/16:0/16:0/0:0) => 2-MLCL(16:0/16:0/16:0/0:0) (the change is not specified)
14. 2-MLCL(16:0/16:0/16:0/0:0) => CL(12:0/15:0/16:1(11Z)/25:0); catalysed by transacylase Taz1p (CENPK1137D_1833)

Proteins
Glycerol-3-phosphate O-acyltransferase 2 (GPT2, P36148); Glycerol-3-phosphate O-acyltransferase 1 (SCT1, P32784); acyl-CoA:lyso-phospholipid acyltransferase (ALE1, Q08548); Probable 1-acyl-sn-glycerol-3-phosphate acyltransferase (SLC1, P33333); Lipase 4 (TGL4, P36165); Lysophosphatidic acid:oleoyl-CoA acyltransferase 1 (LOA1, Q06508); Lipase 5 (TGL5, Q12043); CDP-diacylglycerol--glycerol-3-phosphate 3-phosphatidyltransferase (PGS1, P25578); Phosphatidate cytidylyltransferase, mitochondrial (TAM41, P53230); Phosphatidylglycerophosphatase GEP4, mitochondrial (GEP4, P38812); Protein UPS1, mitochondrial (UPS1, Q05776); Mitochondrial distribution and morphology protein 34 (MDM34, P53083); Phosphatidate cytidylyltransferase (CDS1, P38221); Mitochondrial distribution and morphology protein 35 (MDM35, O60200); Maintenance of mitochondrial morphology protein 1 (MMM1, P41800); Mitochondrial distribution and morphology protein 10 (MDM10, P18409); Mitochondrial distribution and morphology protein 12 (MDM12, Q92328); Cardiolipin synthase (CMP-forming) (CRD1, Q07560); lipase Cldp1 (CENPK1137D_3078, N1P9W4); transacylase Taz1p (CENPK1137D_1833, N1NWI7)

Metabolites
(2E)-Hexadecenoyl-CoA; 1-MLCL(0:0/16:0/16:0/16:0); 1-palmitoylglycerol 3-phosphate; 2-MLCL(16:0/16:0/16:0/0:0); CDP-DG(12:0/15:0); CDP-DG(16:1(11Z)/25:0); CL(12:0/15:0/16:1(11Z)/25:0); Coenzyme A; Cytidine monophosphate; Cytidine triphosphate; Glycerol 3-phosphate; Glycerone phosphate; Hydrogen Ion; NADP; NADPH; PA(12:0/15:0); PG(16:0/16:0); PGP(16:0/16:0); Palmityl-CoA; Phosphate; Pyrophosphate; Water

References
PMID 8196651, PMID 7961476, PMID 15210723, PMID 7476212, PMID 8789261, PMID 9169874, PMID 11544256, PMID 8196765, PMID 24374639, PMID 7608137, PMID 1332308, PMID 8972579, PMID 8203164

Pathway: Cardiolipin Biosynthesis CL(12:0/15:0/16:1(11Z)/25:0) (SMP0006073, PW006871)